One subsystem of AGORA2 Staphylococcus aureus LVP2, a genome-scale metabolic model of Staphylococcus aureus LVP2, version 2.01: 158 reactions and 23 genes.

reaction | equation | compartment | EC | gene rule | PMID
anteisoheptadecanoyl-UDP-glucosyltransferase (monoglucosyl) | 1,2-Dianteisoheptadecanoyl-sn-glycerol + UDPglucose ⇌ H+ + Monoglucosyl-1,2 dianteisoheptadecanoylglycerol + UDP | cytosol | - | G349_RS0107405 | -
anteisoheptadecanoyl-UDP-glucosyltransferase (diglucosyl) | Monoglucosyl-1,2 dianteisoheptadecanoylglycerol + UDPglucose ⇌ Diglucosyl-1,2 dianteisoheptadecanoylglycerol + H+ + UDP | cytosol | - | G349_RS0107405 | -
14-methyl-hexa-decanoyl-ACP[acyl-carrier-protein] transferase | 14-methyl-hexa-decanoyl-ACP + CoA ⇌ acyl carrier protein + fa12coa,Anteiso-C17:0 CoA Anteisoheptadecanoyl-CoA | cytosol | 2.3.1.180 | G349_RS0109715 | -
2-methylbutanoyl-CoA[acyl-carrier-protein] transferase | 2-methylbutanoyl-CoA(4-) + acyl carrier protein ⇌ 2-methylbutanoyl-ACP,2-methylbutyryl-ACP + CoA | cytosol | 2.3.1.180 | G349_RS0109715 | -
12-methyl-tetra-decanoyl-ACP[acyl-carrier-protein] transferase | 12-methyl-tetra-decanoyl-ACP + CoA ⇌ acyl carrier protein + fa4coa,Anteiso-C15:0 CoA Anteisopentadecanoyl-CoA | cytosol | 2.3.1.180 | G349_RS0109715 | -
2-methylpropionyl-CoA[acyl-carrier-protein] transferase | acyl carrier protein + isobutyryl-CoA(4-) ⇌ 2-methylpropionyl-ACP,isobutyryl-ACP + CoA | cytosol | 2.3.1.180 | G349_RS0109715 | -
14-methyl-pentadecanoyl-ACP[acyl-carrier-protein] transferase | 14-methyl-pentadecanoyl-ACP + CoA ⇌ acyl carrier protein + fa6coa,Iso-C16:0 CoA Isohexadecanoyl-CoA | cytosol | 2.3.1.180 | G349_RS0109715 | -
15-methyl-hexa-decanoyl-ACP[acyl-carrier-protein] transferase | 15-methyl-hexa-decanoyl-ACP + CoA ⇌ acyl carrier protein + fa11coa, Iso-C17:0 CoA Isoheptadecanoyl-CoA | cytosol | 2.3.1.180 | G349_RS0109715 | -
13-methyl-tetra-decanoyl-ACP[acyl-carrier-protein] transferase | 13-methyl-tetra-decanoyl-ACP + CoA ⇌ acyl carrier protein + fa3coa,Iso-C15:0 CoA Isopentadecanoyl-CoA | cytosol | 2.3.1.180 | G349_RS0109715 | -
12-methyl-tridecanoyl-ACP[acyl-carrier-protein] transferase | 12-methyl-tridecanoyl-ACP + CoA ⇌ acyl carrier protein + fa1coa,Iso-C14:0 CoA Isotetradecanoyl-CoA | cytosol | 2.3.1.180 | G349_RS0109715 | -
3-methylbutanoyl-CoA[acyl-carrier-protein] transferase | acyl carrier protein + Isovaleryl-CoA ⇌ 3-methylbutanoyl-ACP,isovaleryl-ACP + CoA | cytosol | 2.3.1.180 | G349_RS0109715 | -
hexadecanoyl-ACP[acyl-carrier-protein] transferase | CoA + Palmitoyl-ACP (n-C16:0ACP) ⇌ acyl carrier protein + Palmitoyl-CoA (n-C16:0CoA) | cytosol | 2.3.1.180 | G349_RS0109715 | -
stearyl-ACP[acyl-carrier-protein] transferase | CoA + Octadecanoyl-ACP (n-C18:0ACP) ⇌ acyl carrier protein + Stearoyl-CoA (n-C18:0CoA) | cytosol | 2.3.1.180 | G349_RS0109715 | -
tetradecanoyl-ACP[acyl-carrier-protein] transferase | CoA + Myristoyl-ACP (n-C14:0ACP) ⇌ acyl carrier protein + Tetradecanoyl-CoA (n-C14:0CoA) | cytosol | 2.3.1.180 | G349_RS0109715 | -
myristoyl-1-acylglycerol-3-phosphate O-acyltransferase | 1-tetradecanoyl-sn-glycerol 3-phosphate + Tetradecanoyl-CoA (n-C14:0CoA) → CoA + 1,2-ditetradecanoyl-sn-glycerol 3-phosphate | cytosol | 2.3.1.51 | G349_RS0111990 | -
CDP-diacylglycerol synthetase (n-C14:0) | CTP + H+ + 1,2-ditetradecanoyl-sn-glycerol 3-phosphate → CDP-1,2-ditetradecanoylglycerol + Diphosphate | cytosol | 2.7.7.41 | G349_RS0104760 | -
Phosphatidylglycerol synthase (n-C14:0) | CDP-1,2-ditetradecanoylglycerol + Glycerol 3-phosphate → CMP + H+ + Phosphatidylglycerophosphate (ditetradecanoyl, n-C14:0) | cytosol | 2.7.8.5 | G349_RS0104870 | -
stearoyl-1-acylglycerol-3-phosphate O-acyltransferase | 1-octadecanoyl-sn-glycerol 3-phosphate + Stearoyl-CoA (n-C18:0CoA) → CoA + 1,2-dioctadecanoyl-sn-glycerol 3-phosphate | cytosol | 2.3.1.51 | G349_RS0111990 | -
CDP-diacylglycerol synthetase (n-C18:0) | CTP + H+ + 1,2-dioctadecanoyl-sn-glycerol 3-phosphate → CDP-1,2-dioctadecanoylglycerol + Diphosphate | cytosol | 2.7.7.41 | G349_RS0104760 | -
Phosphatidylglycerol synthase (n-C18:0) | CDP-1,2-dioctadecanoylglycerol + Glycerol 3-phosphate → CMP + H+ + Phosphatidylglycerophosphate (dioctadecanoyl, n-C18:0) | cytosol | 2.7.8.5 | G349_RS0104870 | -
phosphatidylglycerol phosphate phosphatase (n-C18:0) | H2O + Phosphatidylglycerophosphate (dioctadecanoyl, n-C18:0) → Phosphatidylglycerol (dioctadecanoyl, n-C18:0) + phosphate | cytosol | 3.1.3.27 | - | -
stearoyl-cardiolipin synthase | 2 Phosphatidylglycerol (dioctadecanoyl, n-C18:0) ⇌ cardiolipin (tetraoctadecanoyl, n-C18:0) + Glycerol | cytosol | 2.7.8.- | G349_RS0102760 or G349_RS0105105 | -
myristoyl-cardiolipin synthase | 2 Phosphatidylglycerol (ditetradecanoyl, n-C14:0) ⇌ cardiolipin (tetratetradecanoyl, n-C14:0) + Glycerol | cytosol | 2.7.8.- | G349_RS0105105 or G349_RS0102760 | -
palmitoyl-cardiolipin synthase | 2 Phosphatidylglycerol (dihexadecanoyl, n-C16:0) ⇌ cardiolipin (tetrahexadecanoyl, n-C16:0) + Glycerol | cytosol | 2.7.8.- | G349_RS0105105 or G349_RS0102760 | -
anteisopentadecanoyl-cardiolipin synthase | 2 Phosphatidylglycerol (12-methyl-tetradecanoyl, anteiso-C15) ⇌ cardiolipin (12-methyl-tetradecanoyl, anteiso-C15) + Glycerol | cytosol | 2.7.8.- | G349_RS0105105 or G349_RS0102760 | -
anteisoheptadecanoyl-cardiolipin synthase | 2 Phosphatidylglycerol (14-methyl-hexadecanoyl, anteiso-C17) ⇌ cardiolipin (14-methyl-hexadecanoyl, anteiso-C17) + Glycerol | cytosol | 2.7.8.- | G349_RS0102760 or G349_RS0105105 | -
isotetradecanoyl-cardiolipin synthase | 2 Phosphatidylglycerol (12-methyltridecanoyl, iso-C14) ⇌ cardiolipin (12-methyl-tridecanoyl, iso-C14) + Glycerol | cytosol | 2.7.8.- | G349_RS0102760 or G349_RS0105105 | -
isopentadecanoyl-cardiolipin synthase | 2 Phosphatidylglycerol (13-methyltetradecanoyl, iso-C15) ⇌ cardiolipin (13-methyl-tetradecanoyl, iso-C15) + Glycerol | cytosol | 2.7.8.- | G349_RS0105105 or G349_RS0102760 | -
isohexadecanoyl-cardiolipin synthase | 2 Phosphatidylglycerol (14-methylpentadecanoyl, iso-C16) ⇌ cardiolipin (14-methyl-pentadecanoyl, iso-C16) + Glycerol | cytosol | 2.7.8.- | G349_RS0102760 or G349_RS0105105 | -
isoheptadecanoyl-cardiolipin synthase | 2 Phosphatidylglycerol (15-methyl-hexadecanoyl, iso-C17) ⇌ cardiolipin (15-methyl-hexadecanoyl, iso-C17) + Glycerol | cytosol | 2.7.8.- | G349_RS0102760 or G349_RS0105105 | -
Glycerol Kinase | ATP + Glycerol → ADP + Glycerol 3-phosphate + H+ | cytosol | 2.7.1.30 | G349_RS0104950 | -
glycerol-3-phosphate acyltransferase (C12:0) | Dodecanoyl-ACP (n-C12:0ACP) + Glycerol 3-phosphate → 1-acyl-sn-glycerol 3-phosphate(2-) + acyl carrier protein | cytosol | 2.3.1.15 | G349_RS0105295 and G349_RS0109710 | -
1-tetradecanoyl-sn-glycerol 3-phosphate O-acyltransferase (n-C12:0) | 1-acyl-sn-glycerol 3-phosphate(2-) + Dodecanoyl-ACP (n-C12:0ACP) → acyl carrier protein + 1,2-didodecanoyl-sn-glycerol 3-phosphate | cytosol | 2.3.1.51 | G349_RS0111990 | -
CDP-diacylglycerol synthetase (n-C12:0) | CTP + H+ + 1,2-didodecanoyl-sn-glycerol 3-phosphate → CDP-1,2-didodecanoylglycerol + Diphosphate | cytosol | 2.7.7.41 | G349_RS0104760 | -
Phosphatidylglycerol synthase (n-C12:0) | CDP-1,2-didodecanoylglycerol + Glycerol 3-phosphate → CMP + H+ + Phosphatidylglycerophosphate (didodecanoyl, n-C12:0) | cytosol | 2.7.8.5 | G349_RS0104870 | -
Lysophospholipase L1 (2-acylglycerophosphotidate, n-C12:0) | 1-acyl-sn-glycerol 3-phosphate(2-) + H2O → laurate + Glycerol 3-phosphate + H+ | cytosol | 3.1.1.5 | G349_RS0104960 or G349_RS0106545 | -
glycerol-3-phosphate acyltransferase (C14:0) | Glycerol 3-phosphate + Myristoyl-ACP (n-C14:0ACP) → 1-tetradecanoyl-sn-glycerol 3-phosphate + acyl carrier protein | cytosol | 2.3.1.15 | G349_RS0109710 and G349_RS0105295 | -
1-tetradecanoyl-sn-glycerol 3-phosphate O-acyltransferase (n-C14:0) | 1-tetradecanoyl-sn-glycerol 3-phosphate + Myristoyl-ACP (n-C14:0ACP) → acyl carrier protein + 1,2-ditetradecanoyl-sn-glycerol 3-phosphate | cytosol | 2.3.1.51 | G349_RS0111990 | -
Lysophospholipase L1 (2-acylglycerophosphotidate, n-C14:0) | 1-tetradecanoyl-sn-glycerol 3-phosphate + H2O → Glycerol 3-phosphate + H+ + tetradecanoate (n-C14:0) | cytosol | 3.1.1.5 | G349_RS0106545 or G349_RS0104960 | -
glycerol-3-phosphate acyltransferase (C14:1) | Glycerol 3-phosphate + cis-tetradec-7-enoyl-[acyl-carrier protein] (n-C14:1) → 1-tetradec-7-enoyl-sn-glycerol 3-phosphate + acyl carrier protein | cytosol | 2.3.1.15 | G349_RS0109710 and G349_RS0105295 | -
1-tetradec-7-enoyl-sn-glycerol 3-phosphate O-acyltransferase (n-C14:1) | 1-tetradec-7-enoyl-sn-glycerol 3-phosphate + cis-tetradec-7-enoyl-[acyl-carrier protein] (n-C14:1) → acyl carrier protein + 1,2-ditetradec-7-enoyl-sn-glycerol 3-phosphate | cytosol | 2.3.1.51 | G349_RS0111990 | -
CDP-diacylglycerol synthetase (n-C14:1) | CTP + H+ + 1,2-ditetradec-7-enoyl-sn-glycerol 3-phosphate → CDP-1,2-ditetradec-7-enoylglycerol + Diphosphate | cytosol | 2.7.7.41 | G349_RS0104760 | -
Phosphatidylglycerol synthase (n-C14:1) | CDP-1,2-ditetradec-7-enoylglycerol + Glycerol 3-phosphate → CMP + H+ + Phosphatidylglycerophosphate (ditetradec-7-enoyl, n-C14:1) | cytosol | 2.7.8.5 | G349_RS0104870 | -
Lysophospholipase L1 (2-acylglycerophosphotidate, n-C14:1) | 1-tetradec-7-enoyl-sn-glycerol 3-phosphate + H2O → Glycerol 3-phosphate + H+ + tetradecenoate (n-C14:1) | cytosol | 3.1.1.5 | G349_RS0104960 or G349_RS0106545 | -
glycerol-3-phosphate acyltransferase (C16:0) | Glycerol 3-phosphate + Palmitoyl-ACP (n-C16:0ACP) → 1-hexadecanoyl-sn-glycerol 3-phosphate + acyl carrier protein | cytosol | 2.3.1.15 | G349_RS0105295 and G349_RS0109710 | -
palmitoyl-1-acylglycerol-3-phosphate O-acyltransferase | 1-hexadecanoyl-sn-glycerol 3-phosphate + Palmitoyl-CoA (n-C16:0CoA) → CoA + 1,2-dihexadecanoyl-sn-glycerol 3-phosphate | cytosol | 2.3.1.51 | G349_RS0111990 | -
CDP-diacylglycerol synthetase (n-C16:0) | CTP + H+ + 1,2-dihexadecanoyl-sn-glycerol 3-phosphate → CDP-1,2-dihexadecanoylglycerol + Diphosphate | cytosol | 2.7.7.41 | G349_RS0104760 | -
Phosphatidylglycerol synthase (n-C16:0) | CDP-1,2-dihexadecanoylglycerol + Glycerol 3-phosphate → CMP + H+ + Phosphatidylglycerophosphate (dihexadecanoyl, n-C16:0) | cytosol | 2.7.8.5 | G349_RS0104870 | -
1-hexadecanoyl-sn-glycerol 3-phosphate O-acyltransferase (n-C16:0) | 1-hexadecanoyl-sn-glycerol 3-phosphate + Palmitoyl-ACP (n-C16:0ACP) → acyl carrier protein + 1,2-dihexadecanoyl-sn-glycerol 3-phosphate | cytosol | 2.3.1.51 | G349_RS0111990 | -
Lysophospholipase L1 (2-acylglycerophosphotidate, n-C16:0) | 1-hexadecanoyl-sn-glycerol 3-phosphate + H2O → Glycerol 3-phosphate + H+ + Hexadecanoate (n-C16:0) | cytosol | 3.1.1.5 | G349_RS0106545 or G349_RS0104960 | -
glycerol-3-phosphate acyltransferase (C16:1) | Glycerol 3-phosphate + cis-hexadec-9-enoyl-[acyl-carrier protein] (n-C16:1) → 1-hexadec-9-enoyl-sn-glycerol 3-phosphate + acyl carrier protein | cytosol | 2.3.1.15 | G349_RS0105295 and G349_RS0109710 | -
1-hexadec-7-enoyl-sn-glycerol 3-phosphate O-acyltransferase (n-C16:1) | 1-hexadec-9-enoyl-sn-glycerol 3-phosphate + cis-hexadec-9-enoyl-[acyl-carrier protein] (n-C16:1) → acyl carrier protein + 1,2-dihexadec-9-enoyl-sn-glycerol 3-phosphate | cytosol | 2.3.1.51 | G349_RS0111990 | -
CDP-diacylglycerol synthetase (n-C16:1) | CTP + H+ + 1,2-dihexadec-9-enoyl-sn-glycerol 3-phosphate → CDP-1,2-dihexadec-9-enoylglycerol + Diphosphate | cytosol | 2.7.7.41 | G349_RS0104760 | -
Phosphatidylglycerol synthase (n-C16:1) | CDP-1,2-dihexadec-9-enoylglycerol + Glycerol 3-phosphate → CMP + H+ + Phosphatidylglycerophosphate (dihexadec-9-enoyl, n-C16:1) | cytosol | 2.7.8.5 | G349_RS0104870 | -
Lysophospholipase L1 (2-acylglycerophosphotidate, n-C16:1) | 1-hexadec-9-enoyl-sn-glycerol 3-phosphate + H2O → Glycerol 3-phosphate + H+ + Hexadecenoate (n-C16:1) | cytosol | 3.1.1.5 | G349_RS0106545 or G349_RS0104960 | -
glycerol-3-phosphate acyltransferase (C18:0) | Glycerol 3-phosphate + Octadecanoyl-ACP (n-C18:0ACP) → 1-octadecanoyl-sn-glycerol 3-phosphate + acyl carrier protein | cytosol | 2.3.1.15 | G349_RS0109710 and G349_RS0105295 | -
1-octadecanoyl-sn-glycerol 3-phosphate O-acyltransferase (n-C18:0) | 1-octadecanoyl-sn-glycerol 3-phosphate + Octadecanoyl-ACP (n-C18:0ACP) → acyl carrier protein + 1,2-dioctadecanoyl-sn-glycerol 3-phosphate | cytosol | 2.3.1.51 | G349_RS0111990 | -
Lysophospholipase L1 (2-acylglycerophosphotidate, n-C18:0) | 1-octadecanoyl-sn-glycerol 3-phosphate + H2O → Glycerol 3-phosphate + H+ + octadecanoate (n-C18:0) | cytosol | 3.1.1.5 | G349_RS0104960 or G349_RS0106545 | -
glycerol-3-phosphate acyltransferase (C18:1) | Glycerol 3-phosphate + cis-octadec-11-enoyl-[acyl-carrier protein] (n-C18:1) → 1-octadec-11-enoyl-sn-glycerol 3-phosphate + acyl carrier protein | cytosol | 2.3.1.15 | G349_RS0105295 and G349_RS0109710 | -
1-octadec-7-enoyl-sn-glycerol 3-phosphate O-acyltransferase (n-C18:1) | 1-octadec-11-enoyl-sn-glycerol 3-phosphate + cis-octadec-11-enoyl-[acyl-carrier protein] (n-C18:1) → acyl carrier protein + 1,2-dioctadec-11-enoyl-sn-glycerol 3-phosphate | cytosol | 2.3.1.51 | G349_RS0111990 | -
CDP-diacylglycerol synthetase (n-C18:1) | CTP + H+ + 1,2-dioctadec-11-enoyl-sn-glycerol 3-phosphate → CDP-1,2-dioctadec-11-enoylglycerol + Diphosphate | cytosol | 2.7.7.41 | G349_RS0104760 | -
Phosphatidylglycerol synthase (n-C18:1) | CDP-1,2-dioctadec-11-enoylglycerol + Glycerol 3-phosphate → CMP + H+ + Phosphatidylglycerophosphate (dioctadec-11-enoyl, n-C18:1) | cytosol | 2.7.8.5 | G349_RS0104870 | -
Lysophospholipase L1 (2-acylglycerophosphotidate, n-C18:1) | 1-octadec-11-enoyl-sn-glycerol 3-phosphate + H2O → Glycerol 3-phosphate + H+ + octadecenoate (n-C18:1) | cytosol | 3.1.1.5 | G349_RS0104960 or G349_RS0106545 | -
anteisopentadecanoyl-glycerol-3-phosphate O-acyltransferase | fa4coa,Anteiso-C15:0 CoA Anteisopentadecanoyl-CoA + Glycerol 3-phosphate + H+ → 1-anteisopentadecanoyl-sn-glycerol 3-phosphate (12-methyl-tetradecanoyl, anteiso-C15) + CoA | cytosol | 2.3.1.15 | G349_RS0105295 and G349_RS0109710 | -
anteisopentadecanoyl-1-acylglycerol-3-phosphate O-acyltransferase | 1-anteisopentadecanoyl-sn-glycerol 3-phosphate (12-methyl-tetradecanoyl, anteiso-C15) + fa4coa,Anteiso-C15:0 CoA Anteisopentadecanoyl-CoA → CoA + H+ + 1,2-dianteisopentadecanoyl-sn-glycerol 3-phosphate (12-methyl-tetradecanoyl, anteiso-C15) | cytosol | 2.3.1.51 | G349_RS0111990 | -
anteisopentadecanoyl-phosphatidate cytidylyltransferase | CTP + H+ + 1,2-dianteisopentadecanoyl-sn-glycerol 3-phosphate (12-methyl-tetradecanoyl, anteiso-C15) → CDP-1,2-dianteisopentadecanoylglycerol (12-methyl-tetradecanoyl, anteiso-C15) + Diphosphate | cytosol | 2.7.7.41 | G349_RS0104760 | -
anteisopentadecanoyl-CDPdiacylglycerolsn-glycerol-3-phosphate 3-phosphatidyltransferase | CDP-1,2-dianteisopentadecanoylglycerol (12-methyl-tetradecanoyl, anteiso-C15) + Glycerol 3-phosphate → CMP + H+ + Phosphatidylglycerophosphate (12-methyl-tetradecanoyl, anteiso-C15) | cytosol | 2.7.8.5 | G349_RS0104870 | -
anteisoheptadecanoyl-glycerol-3-phosphate O-acyltransferase | fa12coa,Anteiso-C17:0 CoA Anteisoheptadecanoyl-CoA + Glycerol 3-phosphate → 1-anteisoheptadecanoyl-sn-glycerol 3-phosphate (14-methyl-hexadecanoyl, anteiso-C17) + CoA | cytosol | 2.3.1.15 | G349_RS0105295 and G349_RS0109710 | -
anteisoheptadecanoyl-1-acylglycerol-3-phosphate O-acyltransferase | 1-anteisoheptadecanoyl-sn-glycerol 3-phosphate (14-methyl-hexadecanoyl, anteiso-C17) + fa12coa,Anteiso-C17:0 CoA Anteisoheptadecanoyl-CoA → CoA + 1,2-dianteisoheptadecanoyl-sn-glycerol 3-phosphate (14-methyl-hexadecanoyl, anteiso-C17) | cytosol | 2.3.1.51 | G349_RS0111990 | -
anteisoheptadecanoyl-phosphatidate cytidylyltransferase | CTP + H+ + 1,2-dianteisoheptadecanoyl-sn-glycerol 3-phosphate (14-methyl-hexadecanoyl, anteiso-C17) → CDP-1,2-dianteisoheptadecanoylglycerol (14-methyl-hexadecanoyl, anteiso-C17) + Diphosphate | cytosol | 2.7.7.41 | G349_RS0104760 | -
anteisoheptadecanoyl-CDPdiacylglycerolsn-glycerol-3-phosphate 3-phosphatidyltransferase | CDP-1,2-dianteisoheptadecanoylglycerol (14-methyl-hexadecanoyl, anteiso-C17) + Glycerol 3-phosphate → CMP + H+ + Phosphatidylglycerophosphate (14-methyl-hexadecanoyl, anteiso-C17) | cytosol | 2.7.8.5 | G349_RS0104870 | -
anteisoheptadecanoyl-Phosphatidylglycerophosphate phosphohydrolase | H2O + Phosphatidylglycerophosphate (14-methyl-hexadecanoyl, anteiso-C17) → Phosphatidylglycerol (14-methyl-hexadecanoyl, anteiso-C17) + phosphate | cytosol | 3.1.3.27 | - | -
anteisoheptadecanoyl-CDPdiacylglycerol-serine O-phosphatidyltransferase | CDP-1,2-dianteisoheptadecanoylglycerol (14-methyl-hexadecanoyl, anteiso-C17) + L-serine → CMP + H+ + Phosphatidylserine (14-methyl-hexadecanoyl, anteiso-C17) | cytosol | 2.7.8.8 | - | -
anteisoheptadecanoyl-phosphatidylserine decarboxylase | H+ + Phosphatidylserine (14-methyl-hexadecanoyl, anteiso-C17) → CO2 + Phosphatidylethanolamine (14-methyl-hexadecanoyl, anteiso-C17) | cytosol | 4.1.1.65 | - | -
isotetradecanoyl-glycerol-3-phosphate O-acyltransferase | Glycerol 3-phosphate + H+ + fa1coa,Iso-C14:0 CoA Isotetradecanoyl-CoA → 1-isotetradecanoyl-sn-glycerol 3-phosphate (12-methyl-tridecanoyl, iso-C14) + CoA | cytosol | 2.3.1.15 | G349_RS0105295 and G349_RS0109710 | -
isotetradecanoyl-1-acylglycerol-3-phosphate O-acyltransferase | 1-isotetradecanoyl-sn-glycerol 3-phosphate (12-methyl-tridecanoyl, iso-C14) + fa1coa,Iso-C14:0 CoA Isotetradecanoyl-CoA → CoA + H+ + 1,2-diisotetradecanoyl-sn-glycerol 3-phosphate (12-methyl-tridecanoyl, iso-C14) | cytosol | 2.3.1.51 | G349_RS0111990 | -
isotetradecanoyl-phosphatidate cytidylyltransferase | CTP + H+ + 1,2-diisotetradecanoyl-sn-glycerol 3-phosphate (12-methyl-tridecanoyl, iso-C14) → CDP-1,2-diisotetradecanoylglycerol (12-methyl-tridecanoyl, iso-C14) + Diphosphate | cytosol | 2.7.7.41 | G349_RS0104760 | -
isotetradecanoyl-CDPdiacylglycerolsn-glycerol-3-phosphate 3-phosphatidyltransferase | CDP-1,2-diisotetradecanoylglycerol (12-methyl-tridecanoyl, iso-C14) + Glycerol 3-phosphate → CMP + H+ + Phosphatidylglycerophosphate (12-methyltridecanoyl, iso-C14) | cytosol | 2.7.8.5 | G349_RS0104870 | -
isopentadecanoyl-glycerol-3-phosphate O-acyltransferase | Glycerol 3-phosphate + H+ + fa3coa,Iso-C15:0 CoA Isopentadecanoyl-CoA → 1-isopentadecanoyl-sn-glycerol 3-phosphate (13-methyl-tetradecanoyl, iso-C15) + CoA | cytosol | 2.3.1.15 | G349_RS0105295 and G349_RS0109710 | -
isopentadecanoyl-1-acylglycerol-3-phosphate O-acyltransferase | 1-isopentadecanoyl-sn-glycerol 3-phosphate (13-methyl-tetradecanoyl, iso-C15) + fa3coa,Iso-C15:0 CoA Isopentadecanoyl-CoA → CoA + H+ + 1,2-diisopentadecanoyl-sn-glycerol 3-phosphate (13-methyl-tetradecanoyl, iso-C15) | cytosol | 2.3.1.51 | G349_RS0111990 | -
isopentadecanoyl-phosphatidate cytidylyltransferase | CTP + H+ + 1,2-diisopentadecanoyl-sn-glycerol 3-phosphate (13-methyl-tetradecanoyl, iso-C15) → CDP-1,2-diisopentadecanoylglycerol (13-methyl-tetradecanoyl, iso-C15) + Diphosphate | cytosol | 2.7.7.41 | G349_RS0104760 | -
isopentadecanoyl-CDPdiacylglycerolsn-glycerol-3-phosphate 3-phosphatidyltransferase | CDP-1,2-diisopentadecanoylglycerol (13-methyl-tetradecanoyl, iso-C15) + Glycerol 3-phosphate → CMP + H+ + Phosphatidylglycerophosphate (13-methyltetradecanoyl, iso-C15) | cytosol | 2.7.8.5 | G349_RS0104870 | -
isohexadecanoyl-glycerol-3-phosphate O-acyltransferase | Glycerol 3-phosphate + H+ + fa6coa,Iso-C16:0 CoA Isohexadecanoyl-CoA → 1-isohexadecanoyl-sn-glycerol 3-phosphate (14-methyl-pentadecanoyl, iso-C16) + CoA | cytosol | 2.3.1.15 | G349_RS0109710 and G349_RS0105295 | -
isohexadecanoyl-1-acylglycerol-3-phosphate O-acyltransferase | 1-isohexadecanoyl-sn-glycerol 3-phosphate (14-methyl-pentadecanoyl, iso-C16) + fa6coa,Iso-C16:0 CoA Isohexadecanoyl-CoA → CoA + H+ + 1,2-diisohexadecanoyl-sn-glycerol 3-phosphate (14-methyl-pentadecanoyl, iso-C16) | cytosol | 2.3.1.51 | G349_RS0111990 | -
isohexadecanoyl-phosphatidate cytidylyltransferase | CTP + H+ + 1,2-diisohexadecanoyl-sn-glycerol 3-phosphate (14-methyl-pentadecanoyl, iso-C16) → CDP-1,2-diisohexadecanoylglycerol (14-methyl-pentadecanoyl, iso-C16) + Diphosphate | cytosol | 2.7.7.41 | G349_RS0104760 | -
isohexadecanoyl-CDPdiacylglycerolsn-glycerol-3-phosphate 3-phosphatidyltransferase | CDP-1,2-diisohexadecanoylglycerol (14-methyl-pentadecanoyl, iso-C16) + Glycerol 3-phosphate → CMP + H+ + Phosphatidylglycerophosphate (14-methylpentadecanoyl, iso-C16) | cytosol | 2.7.8.5 | G349_RS0104870 | -
isoheptadecanoyl-glycerol-3-phosphate O-acyltransferase | Glycerol 3-phosphate + fa11coa, Iso-C17:0 CoA Isoheptadecanoyl-CoA → 1-isoheptadecanoyl-sn-glycerol 3-phosphate (15-methyl-hexadecanoyl, iso-C17) + CoA | cytosol | 2.3.1.15 | G349_RS0105295 and G349_RS0109710 | -
isoheptadecanoyl-1-acylglycerol-3-phosphate O-acyltransferase | 1-isoheptadecanoyl-sn-glycerol 3-phosphate (15-methyl-hexadecanoyl, iso-C17) + fa11coa, Iso-C17:0 CoA Isoheptadecanoyl-CoA → CoA + 1,2-diisoheptadecanoyl-sn-glycerol 3-phosphate (15-methyl-hexadecanoyl, iso-C17) | cytosol | 2.3.1.51 | G349_RS0111990 | -
isoheptadecanoyl-phosphatidate cytidylyltransferase | CTP + H+ + 1,2-diisoheptadecanoyl-sn-glycerol 3-phosphate (15-methyl-hexadecanoyl, iso-C17) → CDP-1,2-diisoheptadecanoylglycerol (15-methyl-hexadecanoyl, iso-C17) + Diphosphate | cytosol | 2.7.7.41 | G349_RS0104760 | -
isoheptadecanoyl-CDPdiacylglycerolsn-glycerol-3-phosphate 3-phosphatidyltransferase | CDP-1,2-diisoheptadecanoylglycerol (15-methyl-hexadecanoyl, iso-C17) + Glycerol 3-phosphate → CMP + H+ + Phosphatidylglycerophosphate (15-methyl-hexadecanoyl, iso-C17) | cytosol | 2.7.8.5 | G349_RS0104870 | -
isoheptadecanoyl-Phosphatidylglycerophosphate phosphohydrolase | H2O + Phosphatidylglycerophosphate (15-methyl-hexadecanoyl, iso-C17) → Phosphatidylglycerol (15-methyl-hexadecanoyl, iso-C17) + phosphate | cytosol | 3.1.3.27 | - | -
isoheptadecanoyl-CDPdiacylglycerol-serine O-phosphatidyltransferase | CDP-1,2-diisoheptadecanoylglycerol (15-methyl-hexadecanoyl, iso-C17) + L-serine → CMP + H+ + Phosphatidylserine (15-methyl-hexadecanoyl, iso-C17) | cytosol | 2.7.8.8 | - | -
isoheptadecanoyl-phosphatidylserine decarboxylase | H+ + Phosphatidylserine (15-methyl-hexadecanoyl, iso-C17) → CO2 + Phosphatidylethanolamine (15-methyl-hexadecanoyl, iso-C17) | cytosol | 4.1.1.65 | - | -
glycerol-3-phosphate cytidylyltransferase | CTP + Glycerol 3-phosphate + H+ → CDPglycerol + Diphosphate | cytosol | 2.7.7.39 | G349_RS0103735 | -
Glycerol-3-Phosphate Dehydrogenase (NAD) | Glycerol 3-phosphate + NAD+ ⇌ Dihydroxyacetone phosphate + H+ + NADH | cytosol | 1.1.1.94 | G349_RS0108505 | -
Alkaline Phosphatase | Dihydroxyacetone phosphate + H2O → glycerone + phosphate | cytosol | 3.1.3.1 | G349_RS0103260 | -
glycerol-3-phosphate dehydrogenase (NADP) | Glycerol 3-phosphate + NADP+ → Dihydroxyacetone phosphate + H+ + NADPH | cytosol | 1.1.1.94 | G349_RS0108505 | -
glycerol-3-phosphate dehydrogenase (ubiquinone-8) | Glycerol 3-phosphate + Ubiquinone-8 → Dihydroxyacetone phosphate + Ubiquinol-8 | cytosol | 1.1.99.5 | G349_RS0104955 | -
glycerol-3-phosphate dehydrogenase (menaquinone-8) | Glycerol 3-phosphate + Menaquinone 8 → Dihydroxyacetone phosphate + Menaquinol 8 | cytosol | 1.1.99.5 | G349_RS0104955 | -
glycerol-3-phosphate dehydrogenase (demethylmenaquinone-8) | 2-Demethylmenaquinone 8 + Glycerol 3-phosphate → 2-Demethylmenaquinol 8 + Dihydroxyacetone phosphate | cytosol | 1.1.99.5 | G349_RS0104955 | -
glycerol 3 phosphate dehydrogenase FAD irreversible | FAD + Glycerol 3-phosphate → Dihydroxyacetone phosphate + FADH2 | cytosol | - | G349_RS0104955 | -
Phosphatidylserine syntase (n-C18:0) | CDP-1,2-dioctadecanoylglycerol + L-serine → CMP + H+ + phosphatidylserine (dioctadecanoyl, n-C18:0) | cytosol | 2.7.8.8 | - | -
Phosphatidylserine decarboxylase (n-C18:0) | H+ + phosphatidylserine (dioctadecanoyl, n-C18:0) → CO2 + phosphatidylethanolamine (dioctadecanoyl, n-C18:0) | cytosol | 4.1.1.65 | - | -
anteisopentadecanoyl-UDP-glucosyltransferase (monoglucosyl) | 1,2-Dianteisopentadecanoyl-sn-glycerol + UDPglucose ⇌ H+ + Monoglucosyl-1,2 dianteisopentadecanoylglycerol + UDP | cytosol | - | G349_RS0107405 | -
anteisopentadecanoyl-UDP-glucosyltransferase (diglucosyl) | Monoglucosyl-1,2 dianteisopentadecanoylglycerol + UDPglucose ⇌ Diglucosyl-1,2 dianteisopentadecanoylglycerol + H+ + UDP | cytosol | - | G349_RS0107405 | -
apolipoprotein N acyl transferase | Acetyl-CoA + H2O + 2,3,4,5-Tetrahydrodipicolinate ⇌ N Acetyl L 2 amino 6 oxopimelate + CoA | cytosol | 2.3.1.- | 1278072.4.1321.peg | -
6-carboxyhexanoate-CoA ligase | ATP + CoA + Pimelate → AMP + Pimeloyl-CoA + Diphosphate | cytosol | 6.2.1.14 | - | -
diacylglycerol kinase (n-C12:0) | 1,2-Diacyl-sn-glycerol (didodecanoyl, n-C12:0) + ATP → ADP + H+ + 1,2-didodecanoyl-sn-glycerol 3-phosphate | cytosol | 2.7.1.107 | G349_RS0105620 | -
diacylglycerol kinase (n-C14:0) | 1,2-Diacyl-sn-glycerol (ditetradecanoyl, n-C14:0) + ATP → ADP + H+ + 1,2-ditetradecanoyl-sn-glycerol 3-phosphate | cytosol | 2.7.1.107 | G349_RS0105620 | -
diacylglycerol kinase (n-C14:1) | 1,2-Diacyl-sn-glycerol (ditetradec-7-enoyl, n-C14:1) + ATP → ADP + H+ + 1,2-ditetradec-7-enoyl-sn-glycerol 3-phosphate | cytosol | 2.7.1.107 | G349_RS0105620 | -
diacylglycerol kinase (n-C16:0) | 1,2-Diacyl-sn-glycerol (dihexadecanoyl, n-C16:0) + ATP → ADP + H+ + 1,2-dihexadecanoyl-sn-glycerol 3-phosphate | cytosol | 2.7.1.107 | G349_RS0105620 | -
diacylglycerol kinase (n-C16:1) | 1,2-Diacyl-sn-glycerol (dihexadec-9-enoyl, n-C16:1) + ATP → ADP + H+ + 1,2-dihexadec-9-enoyl-sn-glycerol 3-phosphate | cytosol | 2.7.1.107 | G349_RS0105620 | -
diacylglycerol kinase (n-C18:0) | 1,2-Diacyl-sn-glycerol (dioctadecanoyl, n-C18:0) + ATP → ADP + H+ + 1,2-dioctadecanoyl-sn-glycerol 3-phosphate | cytosol | 2.7.1.107 | G349_RS0105620 | -
diacylglycerol kinase (n-C18:1) | 1,2-Diacyl-sn-glycerol (dioctadec-11-enoyl, n-C18:1) + ATP → ADP + H+ + 1,2-dioctadec-11-enoyl-sn-glycerol 3-phosphate | cytosol | 2.7.1.107 | G349_RS0105620 | -
Glycerophosphodiester Phosphodiesterase (Glycerophosphocholine) | sn-Glycero-3-phosphocholine + H2O → Choline + Glycerol 3-phosphate + H+ | cytosol | 3.1.4.2, 3.1.4.46 | (G349_RS0114710 or G349_RS0106840) or (G349_RS0102330 or G349_RS0107685 or G349_RS0113215) | -
anteisoheptadecanoyl-Diacylglycerol kinase | 1,2-Dianteisoheptadecanoyl-sn-glycerol + ATP → ADP + H+ + 1,2-dianteisoheptadecanoyl-sn-glycerol 3-phosphate (14-methyl-hexadecanoyl, anteiso-C17) | cytosol | 2.7.1.107 | G349_RS0105620 | -
anteisopentadecanoyl-Diacylglycerol kinase | 1,2-Dianteisopentadecanoyl-sn-glycerol + ATP → ADP + H+ + 1,2-dianteisopentadecanoyl-sn-glycerol 3-phosphate (12-methyl-tetradecanoyl, anteiso-C15) | cytosol | 2.7.1.107 | G349_RS0105620 | -
isoheptadecanoyl-Diacylglycerol kinase | 1,2-Diisoheptadecanoyl-sn-glycerol + ATP → ADP + H+ + 1,2-diisoheptadecanoyl-sn-glycerol 3-phosphate (15-methyl-hexadecanoyl, iso-C17) | cytosol | 2.7.1.107 | G349_RS0105620 | -
isohexadecanoyl-Diacylglycerol kinase | 1,2-Diisohexadecanoyl-sn-glycerol + ATP → ADP + H+ + 1,2-diisohexadecanoyl-sn-glycerol 3-phosphate (14-methyl-pentadecanoyl, iso-C16) | cytosol | 2.7.1.107 | G349_RS0105620 | -
isopentadecanoyl-Diacylglycerol kinase | 1,2-Diisopentadecanoyl-sn-glycerol + ATP → ADP + H+ + 1,2-diisopentadecanoyl-sn-glycerol 3-phosphate (13-methyl-tetradecanoyl, iso-C15) | cytosol | 2.7.1.107 | G349_RS0105620 | -
isotetradecanoyl-Diacylglycerol kinase | 1,2-Diisotetradecanoyl-sn-glycerol + ATP → ADP + H+ + 1,2-diisotetradecanoyl-sn-glycerol 3-phosphate (12-methyl-tridecanoyl, iso-C14) | cytosol | 2.7.1.107 | G349_RS0105620 | -
Lysophospholipase L1 (2-acylglycerophosphoethanolamine, n-C12:0) | 1-Acyl-sn-glycero-3-phosphoethanolamine (n-C12:0) + H2O → laurate + sn-Glycero-3-phosphoethanolamine + H+ | cytosol | 3.1.1.5 | G349_RS0106545 or G349_RS0104960 | -
Glycerophosphodiester phosphodiesterase (Glycerophosphoethanolamine) | sn-Glycero-3-phosphoethanolamine + H2O → Ethanolamine + Glycerol 3-phosphate + H+ | cytosol | 3.1.4.46 | (G349_RS0114710 or G349_RS0106840) or (G349_RS0107685 or G349_RS0102330 or G349_RS0113215) | -
Lysophospholipase L1 (2-acylglycerophosphoethanolamine, n-C14:0) | 1-Acyl-sn-glycero-3-phosphoethanolamine (n-C14:0) + H2O → sn-Glycero-3-phosphoethanolamine + H+ + tetradecanoate (n-C14:0) | cytosol | 3.1.1.5 | G349_RS0104960 or G349_RS0106545 | -
Lysophospholipase L1 (2-acylglycerophosphoethanolamine, n-C14:1) | 1-Acyl-sn-glycero-3-phosphoethanolamine (n-C14:1) + H2O → sn-Glycero-3-phosphoethanolamine + H+ + tetradecenoate (n-C14:1) | cytosol | 3.1.1.5 | G349_RS0106545 or G349_RS0104960 | -
Lysophospholipase L1 (2-acylglycerophosphoethanolamine, n-C16:0) | 1-Acyl-sn-glycero-3-phosphoethanolamine (n-C16:0) + H2O → sn-Glycero-3-phosphoethanolamine + H+ + Hexadecanoate (n-C16:0) | cytosol | 3.1.1.5 | G349_RS0106545 or G349_RS0104960 | -
Lysophospholipase L1 (2-acylglycerophosphoethanolamine, n-C16:1) | 1-Acyl-sn-glycero-3-phosphoethanolamine (n-C16:1) + H2O → sn-Glycero-3-phosphoethanolamine + H+ + Hexadecenoate (n-C16:1) | cytosol | 3.1.1.5 | G349_RS0106545 or G349_RS0104960 | -
Lysophospholipase L1 (2-acylglycerophosphoethanolamine, n-C18:0) | 1-Acyl-sn-glycero-3-phosphoethanolamine (n-C18:0) + H2O → sn-Glycero-3-phosphoethanolamine + H+ + octadecanoate (n-C18:0) | cytosol | 3.1.1.5 | G349_RS0104960 or G349_RS0106545 | -
Lysophospholipase L1 (2-acylglycerophosphoethanolamine, n-C18:1) | 1-Acyl-sn-glycero-3-phosphoethanolamine (n-C18:1) + H2O → sn-Glycero-3-phosphoethanolamine + H+ + octadecenoate (n-C18:1) | cytosol | 3.1.1.5 | G349_RS0106545 or G349_RS0104960 | -
Lysophospholipase L1 (2-acylglycerophosphoglycerol, n-C12:0) | 1-Acyl-sn-glycero-3-phosphoglycerol (n-C12:0) + H2O → laurate + Glycerophosphoglycerol + H+ | cytosol | 3.1.1.5 | G349_RS0106545 or G349_RS0104960 | -
Glycerophosphodiester phosphodiesterase (Glycerophosphoglycerol) | Glycerophosphoglycerol + H2O → Glycerol 3-phosphate + Glycerol + H+ | cytosol | 3.1.4.46 | (G349_RS0106840 or G349_RS0114710) or (G349_RS0113215 or G349_RS0102330 or G349_RS0107685) | -
Lysophospholipase L1 (2-acylglycerophosphoglycerol, n-C14:0) | 1-Acyl-sn-glycero-3-phosphoglycerol (n-C14:0) + H2O → Glycerophosphoglycerol + H+ + tetradecanoate (n-C14:0) | cytosol | 3.1.1.5 | G349_RS0104960 or G349_RS0106545 | -
Lysophospholipase L1 (2-acylglycerophosphoglycerol, n-C14:1) | 1-Acyl-sn-glycero-3-phosphoglycerol (n-C14:1) + H2O → Glycerophosphoglycerol + H+ + tetradecenoate (n-C14:1) | cytosol | 3.1.1.5 | G349_RS0106545 or G349_RS0104960 | -
Lysophospholipase L1 (2-acylglycerophosphoglycerol, n-C16:0) | 1-Acyl-sn-glycero-3-phosphoglycerol (n-C16:0) + H2O → Glycerophosphoglycerol + H+ + Hexadecanoate (n-C16:0) | cytosol | 3.1.1.5 | G349_RS0104960 or G349_RS0106545 | -
Lysophospholipase L1 (2-acylglycerophosphoglycerol, n-C16:1) | 1-Acyl-sn-glycero-3-phosphoglycerol (n-C16:1) + H2O → Glycerophosphoglycerol + H+ + Hexadecenoate (n-C16:1) | cytosol | 3.1.1.5 | G349_RS0106545 or G349_RS0104960 | -
Lysophospholipase L1 (2-acylglycerophosphoglycerol, n-C18:0) | 1-Acyl-sn-glycero-3-phosphoglycerol (n-C18:0) + H2O → Glycerophosphoglycerol + H+ + octadecanoate (n-C18:0) | cytosol | 3.1.1.5 | G349_RS0104960 or G349_RS0106545 | -
Lysophospholipase L1 (2-acylglycerophosphoglycerol, n-C18:1) | 1-Acyl-sn-glycero-3-phosphoglycerol (n-C18:1) + H2O → Glycerophosphoglycerol + H+ + octadecenoate (n-C18:1) | cytosol | 3.1.1.5 | G349_RS0106545 or G349_RS0104960 | -
Lysophospholipase L2 (2-acylglycerophosphotidate, n-C12:0) | 2-dodecanoyl-sn-glycerol 3-phosphate + H2O → laurate + Glycerol 3-phosphate + 2 H+ | cytosol | 3.1.1.5 | G349_RS0104960 or G349_RS0106545 | -
Lysophospholipase L2 (2-acylglycerophosphotidate, n-C14:0) | 2-tetradecanoyl-sn-glycerol 3-phosphate + H2O → Glycerol 3-phosphate + 2 H+ + tetradecanoate (n-C14:0) | cytosol | 3.1.1.5 | G349_RS0104960 or G349_RS0106545 | -
Lysophospholipase L2 (2-acylglycerophosphotidate, n-C14:1) | 2-tetradec-7-enoyl-sn-glycerol 3-phosphate + H2O → Glycerol 3-phosphate + 2 H+ + tetradecenoate (n-C14:1) | cytosol | 3.1.1.5 | G349_RS0106545 or G349_RS0104960 | -
Lysophospholipase L2 (2-acylglycerophosphotidate, n-C16:0) | 2-hexadecanoyl-sn-glycerol 3-phosphate + H2O → Glycerol 3-phosphate + 2 H+ + Hexadecanoate (n-C16:0) | cytosol | 3.1.1.5 | G349_RS0106545 or G349_RS0104960 | -
Lysophospholipase L2 (2-acylglycerophosphotidate, n-C16:1) | 2-hexadec-9-enoyl-sn-glycerol 3-phosphate + H2O → Glycerol 3-phosphate + 2 H+ + Hexadecenoate (n-C16:1) | cytosol | 3.1.1.5 | G349_RS0104960 or G349_RS0106545 | -
Lysophospholipase L2 (2-acylglycerophosphotidate, n-C18:0) | 2-octadecanoyl-sn-glycerol 3-phosphate + H2O → Glycerol 3-phosphate + 2 H+ + octadecanoate (n-C18:0) | cytosol | 3.1.1.5 | G349_RS0104960 or G349_RS0106545 | -
Lysophospholipase L2 (2-acylglycerophosphotidate, n-C18:1) | 2-octadec-11-enoyl-sn-glycerol 3-phosphate + H2O → Glycerol 3-phosphate + 2 H+ + octadecenoate (n-C18:1) | cytosol | 3.1.1.5 | G349_RS0104960 or G349_RS0106545 | -
Lysophospholipase L2 (2-acylglycerophosphoethanolamine, n-C12:0) | 2-Acyl-sn-glycero-3-phosphoethanolamine (n-C12:0) + H2O → laurate + sn-Glycero-3-phosphoethanolamine + H+ | cytosol | 3.1.1.5 | G349_RS0104960 or G349_RS0106545 | -
Lysophospholipase L2 (2-acylglycerophosphoethanolamine, n-C14:0) | 2-Acyl-sn-glycero-3-phosphoethanolamine (n-C14:0) + H2O → sn-Glycero-3-phosphoethanolamine + H+ + tetradecanoate (n-C14:0) | cytosol | 3.1.1.5 | G349_RS0106545 or G349_RS0104960 | -
Lysophospholipase L2 (2-acylglycerophosphoethanolamine, n-C14:1) | 2-Acyl-sn-glycero-3-phosphoethanolamine (n-C14:1) + H2O → sn-Glycero-3-phosphoethanolamine + H+ + tetradecenoate (n-C14:1) | cytosol | 3.1.1.5 | G349_RS0106545 or G349_RS0104960 | -
Lysophospholipase L2 (2-acylglycerophosphoethanolamine, n-C16:0) | 2-Acyl-sn-glycero-3-phosphoethanolamine (n-C16:0) + H2O → sn-Glycero-3-phosphoethanolamine + H+ + Hexadecanoate (n-C16:0) | cytosol | 3.1.1.5 | G349_RS0106545 or G349_RS0104960 | -
Lysophospholipase L2 (2-acylglycerophosphoethanolamine, n-C16:1) | 2-Acyl-sn-glycero-3-phosphoethanolamine (n-C16:1) + H2O → sn-Glycero-3-phosphoethanolamine + H+ + Hexadecenoate (n-C16:1) | cytosol | 3.1.1.5 | G349_RS0106545 or G349_RS0104960 | -
Lysophospholipase L2 (2-acylglycerophosphoethanolamine, n-C18:0) | 2-Acyl-sn-glycero-3-phosphoethanolamine (n-C18:0) + H2O → sn-Glycero-3-phosphoethanolamine + H+ + octadecanoate (n-C18:0) | cytosol | 3.1.1.5 | G349_RS0106545 or G349_RS0104960 | -
Lysophospholipase L2 (2-acylglycerophosphoethanolamine, n-C18:1) | 2-Acyl-sn-glycero-3-phosphoethanolamine (n-C18:1) + H2O → sn-Glycero-3-phosphoethanolamine + H+ + octadecenoate (n-C18:1) | cytosol | 3.1.1.5 | G349_RS0104960 or G349_RS0106545 | -
Lysophospholipase L2 (2-acylglycerophosphoglycerol, n-C12:0) | 2-Acyl-sn-glycero-3-phosphoglycerol (n-C12:0) + H2O → laurate + Glycerophosphoglycerol + H+ | cytosol | 3.1.1.5 | G349_RS0106545 or G349_RS0104960 | -
Lysophospholipase L2 (2-acylglycerophosphoglycerol, n-C14:0) | 2-Acyl-sn-glycero-3-phosphoglycerol (n-C14:0) + H2O → Glycerophosphoglycerol + H+ + tetradecanoate (n-C14:0) | cytosol | 3.1.1.5 | G349_RS0106545 or G349_RS0104960 | -
Lysophospholipase L2 (2-acylglycerophosphoglycerol, n-C14:1) | 2-Acyl-sn-glycero-3-phosphoglycerol (n-C14:1) + H2O → Glycerophosphoglycerol + H+ + tetradecenoate (n-C14:1) | cytosol | 3.1.1.5 | G349_RS0106545 or G349_RS0104960 | -
Lysophospholipase L2 (2-acylglycerophosphoglycerol, n-C16:0) | 2-Acyl-sn-glycero-3-phosphoglycerol (n-C16:0) + H2O → Glycerophosphoglycerol + H+ + Hexadecanoate (n-C16:0) | cytosol | 3.1.1.5 | G349_RS0104960 or G349_RS0106545 | -
Lysophospholipase L2 (2-acylglycerophosphoglycerol, n-C16:1) | 2-Acyl-sn-glycero-3-phosphoglycerol (n-C16:1) + H2O → Glycerophosphoglycerol + H+ + Hexadecenoate (n-C16:1) | cytosol | 3.1.1.5 | G349_RS0106545 or G349_RS0104960 | -
Lysophospholipase L2 (2-acylglycerophosphoglycerol, n-C18:0) | 2-Acyl-sn-glycero-3-phosphoglycerol (n-C18:0) + H2O → Glycerophosphoglycerol + H+ + octadecanoate (n-C18:0) | cytosol | 3.1.1.5 | G349_RS0104960 or G349_RS0106545 | -
Lysophospholipase L2 (2-acylglycerophosphoglycerol, n-C18:1) | 2-Acyl-sn-glycero-3-phosphoglycerol (n-C18:1) + H2O → Glycerophosphoglycerol + H+ + octadecenoate (n-C18:1) | cytosol | 3.1.1.5 | G349_RS0106545 or G349_RS0104960 | -

Subsystem: Glycerophospholipid metabolism